84135.157 (emmamglass/ProbioticsAndWomensHealth): Purine metabolism
Organism: Gemella sanguinis
65 reactions and 64 genes.
The model file names no subsystems; reactions are grouped by the subsystem or pathway that their identifiers have in BiGG, VMH, KEGG or MetaCyc, so a group may be only a fragment of its pathway.
The model names genes by KEGG entries, such as bcv:Bcav_1499. These are probably homologs, not this organism's own genes.

1. APS:ATP adenylyltransferase, EC 2.7.7.53
   APS + ATP -> Sulfate + AppppA + H+  (cytosol)
   Genes: bcv:Bcav_1499

2. Bis(5'-Nucleosyl)-Tetraphosphatase (Symmetrical), EC 3.6.1.41
   H2O + AppppA <-> 2 ADP  (cytosol)
   Genes: frc:KX01_1732

3. ADP:ATP adenylyltransferase, EC 2.7.7.53
   ATP + ADP -> Phosphate + H+ + AppppA  (cytosol)
   Genes: bcv:Bcav_1499

4. 2'-Deoxyguanosine 5'-diphosphate:oxidized-thioredoxin, EC 1.17.4.1
   GDP + trdrd <-> dGDP + H2O + trdox  (cytosol)
   Genes: gsa:FOC50_06290 or gsa:FOC50_06285 or ayw:AYWB_025 or mev:Metev_0772

5. dATP:pyruvate O2-phosphotransferase, EC 2.7.1.40
   Phosphoenolpyruvate + H+ + dGDP <-> dGTP + Pyruvate  (cytosol)
   Genes: gsa:FOC50_04910 or gsa:FOC50_02395

6. GTP:pyruvate 2-O-phosphotransferase, EC 2.7.1.40
   GDP + Phosphoenolpyruvate + H+ <-> Pyruvate + GTP  (cytosol)
   Genes: gsa:FOC50_04910 or gsa:FOC50_02395

7. dATP:pyruvate 2-O-phosphotransferase, EC 2.7.1.40
   Phosphoenolpyruvate + H+ + dADP <-> dATP + Pyruvate  (cytosol)
   Genes: gsa:FOC50_04910 or gsa:FOC50_02395

8. 2'-Deoxyguanosine 5'-triphosphate diphosphohydrolase, EC 3.6.1.-, 3.6.1.19
   H2O + dGTP -> PPi + 2 H+ + dGMP  (cytosol)
   Genes: hadh:FRZ61_49710 or gsa:FOC50_08335

9. 2'-Deoxyguanosine 5'-monophosphate phosphohydrolase, EC 3.1.3.5
   dGMP + H2O -> Deoxyguanosine + Phosphate  (cytosol)
   Genes: bsm:BSM4216_1279 or bcir:C2I06_22655 or pdh:B9T62_01610 or gsa:FOC50_06215

10. Dgmp Phosphotransferase, EC 2.7.4.12, 2.7.4.8
   ATP + H+ + dGMP <-> ADP + dGDP  (cytosol)
   Genes: gsa:FOC50_07285

11. 2'-Deoxyadenosine 5'-diphosphate:oxidized-thioredoxin, EC 1.17.4.1
   ADP + trdrd <-> dADP + H2O + trdox  (cytosol)
   Genes: gsa:FOC50_06290 or gsa:FOC50_06285 or ayw:AYWB_025 or mev:Metev_0772

12. Atp:Damp Phosphotransferase, EC 2.7.4.11, 2.7.4.3
   ATP + H+ + dAMP <-> ADP + dADP  (cytosol)
   Genes: gsa:FOC50_05090

13. 5'-Nucleotidase, EC 3.1.3.5
   H2O + AMP -> Adenosine + Phosphate  (cytosol)
   Genes: bsm:BSM4216_1279 or bcir:C2I06_22655 or pdh:B9T62_01610 or gsa:FOC50_06215

14. Purine Nucleoside Phosphorylase, EC 2.4.2.1
   Phosphate + Adenosine <-> Adenine + Ribose 1-phosphate  (cytosol)
   Genes: gsa:FOC50_02025 or gsa:FOC50_03325

15. Deoxyadenosine:orthophosphate ribosyltransferase, EC 2.4.2.1
   Adenine + deoxyribose-1-phosphate -> Phosphate + Deoxyadenosine  (cytosol)
   Genes: gsa:FOC50_02025 or gsa:FOC50_03325

16. ADENPRIBOSYLTRAN-RXN, EC 2.4.2.7, 2.4.2.8
   PRPP + Adenine -> PPi + AMP + H+  (cytosol)
   Genes: gsa:FOC50_03765 or syf:Synpcc7942_2454 or rig:AOQ88_00660 or gsa:FOC50_08275

17. Inosine:Phosphate Alpha-D-Ribosyltransferase, EC 2.4.2.1, 2.4.2.15
   HYXN + Ribose 1-phosphate -> Phosphate + Inosine  (cytosol)
   Genes: gsa:FOC50_02025 or gsa:FOC50_03325

18. 5'-AMP nucleotidase, EC 3.1.3.5, 3.1.3.99
   H2O + IMP <-> Inosine + Phosphate  (cytosol)
   Genes: bsm:BSM4216_1279 or bcir:C2I06_22655 or pdh:B9T62_01610 or gsa:FOC50_06215

19. Xanthosine:Orthophosphate Ribosyltransferase, EC 2.4.2.-, 2.4.2.1
   XAN + Ribose 1-phosphate -> Phosphate + Xanthosine  (cytosol)
   Genes: gsa:FOC50_02025 or gsa:FOC50_03325

20. Purine Nucleoside Phosphorylase, EC 2.4.2.1, 2.4.2.15
   Guanine + Ribose 1-phosphate -> Phosphate + Guanosine  (cytosol)
   Genes: gsa:FOC50_02025 or gsa:FOC50_03325

21. 5'-AMP nucleotidase, EC 3.1.3.5
   GMP + H2O <-> Guanosine + Phosphate  (cytosol)
   Genes: bsm:BSM4216_1279 or bcir:C2I06_22655 or pdh:B9T62_01610 or gsa:FOC50_06215

22. 2'-Deoxyadenosine 5'-monophosphate phosphohydrolase, EC 3.1.3.5
   dAMP + H2O -> Deoxyadenosine + Phosphate  (cytosol)
   Genes: bsm:BSM4216_1279 or bcir:C2I06_22655 or pdh:B9T62_01610 or gsa:FOC50_06215

23. 2',3'-Cyclic GMP 3'-nucleotidohydrolase, EC 3.1.4.16
   2',3'-Cyclic GMP + H2O <-> Gp + H+  (cytosol)
   Genes: bcir:C2I06_22655

24. 3'-nucleotidase (GMP), EC 3.1.3.6
   H2O + Gp -> Phosphate + Guanosine  (cytosol)
   Genes: bcir:C2I06_22655

25. 2',3'-Cyclic AMP 3'-nucleotidohydrolase, EC 3.1.4.16
   2',3'-Cyclic AMP + H2O <-> 3'-AMP + H+  (cytosol)
   Genes: bcir:C2I06_22655

26. 3'-Adenosine monophosphate phosphohydrolase, EC 3.1.3.6
   H2O + 3'-AMP -> Phosphate + Adenosine  (cytosol)
   Genes: bcir:C2I06_22655

27. 3.6.4.9-RXN, EC 3.6.1.15, 3.6.1.3, 3.6.1.5
   H2O + ATP -> ADP + Phosphate + H+  (cytosol)
   Genes: bfx:BC359_08535 or dvl:Dvul_0060 or gps:C427_1952 or cbv:U729_1694 or saf:SULAZ_1426 or hyo:NNO_0611 or gsa:FOC50_02905 or chg:AXF12_06605

28. Adenylate Cyclase, Nucleus, EC 4.6.1.1
   ATP -> cAMP + PPi + H+  (cytosol)
   Genes: lfs:HFV01_24045 or aba:Acid345_2395 or pagh:NIES204_15060 or arp:NIES39_E02730

29. Adenosine 3',5'-Phosphate 5'-Nucleotidohydrolase, Nucleus, EC 3.1.4.17, 3.1.4.53
   H2O + cAMP -> AMP + H+  (cytosol)
   Genes: nga:Ngar_c25140 or ccoh:SAMEA4530647_0482

30. Guanylate Cyclase, Nucleus, EC 4.6.1.1, 4.6.1.2
   GTP -> cGMP + PPi + H+  (cytosol)
   Genes: lfs:HFV01_24045 or aba:Acid345_2395 or pagh:NIES204_15060 or arp:NIES39_E02730

31. Xmp:Pyrophosphate Phosphoribosyltransferase, EC 2.4.2.22, 2.4.2.8
   PRPP + XAN -> PPi + H+ + XMP  (cytosol)
   Genes: thl:TEH_15350 or gsa:FOC50_02800 or gsa:FOC50_03765 or rig:AOQ88_00660

32. Xanthosine 5'-Phosphate Phosphohydrolase, EC 3.1.3.5
   XMP + H2O -> Xanthosine + Phosphate  (cytosol)
   Genes: bsm:BSM4216_1279 or bcir:C2I06_22655 or pdh:B9T62_01610 or gsa:FOC50_06215

33. IMP dehydrogenase, EC 1.1.1.205
   H2O + NAD + IMP <-> NADH + H+ + XMP  (cytosol)
   Genes: gsa:FOC50_02795

34. Gmp Synthetase, EC 6.3.4.1, 6.3.5.2
   ATP + NH3 + XMP -> PPi + AMP + 3 H+ + GMP  (cytosol)
   Genes: gsa:FOC50_03165

35. Guanylate Kinase, EC 2.7.4.8
   ATP + H+ + GMP <-> ADP + GDP  (cytosol)
   Genes: gsa:FOC50_07285

36. GMP synthase, EC 6.3.5.2
   H2O + ATP + L-Glutamine + XMP -> PPi + AMP + L-Glutamate + 3 H+ + GMP  (cytosol)
   Genes: gsa:FOC50_03165

37. Diphosphate 5-Phospho-Alpha-D-Ribosyltransferase, EC 2.4.2.22, 2.4.2.7, 2.4.2.8
   Guanine + PRPP -> PPi + H+ + GMP  (cytosol)
   Genes: thl:TEH_15350 or gsa:FOC50_02800 or gsa:FOC50_03765 or syf:Synpcc7942_2454 or rig:AOQ88_00660 or gsa:FOC50_08275

38. Glutamine Ribosylpyrophosphate 5-Phosphate Amidotransferase, EC 2.4.2.14
   H2O + L-Glutamine + PRPP -> PPi + L-Glutamate + H+ + 5-Phosphoribosylamine  (cytosol)
   Genes: gsa:FOC50_00085

39. Phosphoribosylglycinamide Synthetase, EC 6.3.4.13
   5-Phosphoribosylamine + ATP + Glycine -> GAR + ADP + Phosphate + H+  (cytosol)
   Genes: gsa:FOC50_00065

40. Phosphoribosylglycinamide Formyltransferase, EC 2.1.2.2
   10-Formyltetrahydrofolate + GAR <-> H+ + Tetrahydrofolate + N-Formyl-GAR  (cytosol)
   Genes: gsa:FOC50_00075

41. 10-Formyltetrahydrofolate:5'-phosphoribosyl-5-amino-4-, EC 2.1.2.3
   10-Formyltetrahydrofolate + AICAR <-> FAICAR + Tetrahydrofolate  (cytosol)
   Genes: gsa:FOC50_00070

42. IMP 1,2-hydrolase (decyclizing), EC 2.1.2.3, 3.5.4.10
   FAICAR -> IMP + H2O  (cytosol)
   Genes: gsa:FOC50_00070

43. ADENYLOSUCCINATE-SYNTHASE-RXN, EC 6.3.4.4
   GTP + L-Aspartate + IMP -> Phosphate + GDP + 2 H+ + Adenylosuccinate  (cytosol)
   Genes: gsa:FOC50_00050

44. 6-N-(1,2-dicarboxyethyl)AMP AMP-lyase, EC 4.3.2.2
   Adenylosuccinate <-> AMP + Fumarate  (cytosol)
   Genes: gsa:FOC50_00060

45. 6-N-(1,2-Dicarboxyethyl)Amp Amp-Lyase, EC 4.3.2.2
   SAICAR <-> Fumarate + AICAR  (cytosol)
   Genes: gsa:FOC50_00060

46. Phosphoribosylformylglycinamidine Synthase, EC 6.3.5.3
   N-Formyl-GAR + H2O + ATP + L-Glutamine -> ADP + Phosphate + L-Glutamate + H+ + 5'-Phosphoribosylformylglycinamidine  (cytosol)
   Genes: gsa:FOC50_00095

47. Phosphoribosylformylglycinamidine Cyclo-Ligase, EC 6.3.3.1
   5'-Phosphoribosylformylglycinamidine + ATP <-> AIR + ADP + Phosphate + H+  (cytosol)
   Genes: bpro:PMF13cell1_05378 or gsa:FOC50_00080

48. 5-Amino-1-(5-Phospho-D-Ribosyl)Imidazole:Carbon-Dioxide Ligase (Adp-Forming), EC 6.3.4.18
   ATP + H2CO3 + AIR -> 5-phosphoribosyl-5-carboxyaminoimidazole + ADP + Phosphate + 2 H+  (cytosol)
   Genes: gsa:FOC50_00100

49. 5-carboxyamino-1-(5-phospho-D-ribosyl)imidazole carboxymutase, EC 5.4.99.18
   5'-Phosphoribosyl-4-carboxy-5-aminoimidazole -> 5-phosphoribosyl-5-carboxyaminoimidazole + H+  (cytosol)
   Genes: gsa:FOC50_00105

50. Sulfate Adenylyltransferase, EC 2.7.7.4
   PPi + APS -> ATP + Sulfate  (cytosol)
   Genes: pcay:FRD00_13355 or aaj:BOQ57_18625 or ruj:E5Z56_09535 or brk:CWS35_01960 or gfe:Gferi_06085 or clt:CM240_2794 or rpe:RPE_1761

51. Adenylylsulfate Kinase, EC 2.7.1.25
   ATP + APS <-> ADP + 3-phosphoadenylylsulfate + H+  (cytosol)
   Genes: pcay:FRD00_13355 or brk:CWS35_01960 or gfe:Gferi_06085 or rpe:RPE_1761

52. Phosphoribosylaminoimidazole-Succinocarboxamide Synthetase, EC 6.3.2.6
   ATP + L-Aspartate + 5'-Phosphoribosyl-4-carboxy-5-aminoimidazole -> ADP + Phosphate + 2 H+ + SAICAR  (cytosol)
   Genes: gsa:FOC50_00090

53. Adp-Ribose Pyrophosphatase, EC 3.6.1.-, 3.6.1.13, 3.6.1.21
   ADPribose + H2O -> AMP + 2 H+ + ribose-5-phosphate  (cytosol)
   Genes: gsa:FOC50_05670 or cac:CA_C1854

54. Deoxyguanosine:orthophosphate ribosyltransferase, EC 2.4.2.1, 2.4.2.4
   deoxyribose-1-phosphate + Guanine -> Phosphate + Deoxyguanosine  (cytosol)
   Genes: gsa:FOC50_02025 or gsa:FOC50_03325

55. Deoxyinosine:orthophosphate ribosyltransferase, EC 2.4.2.1, 2.4.2.4
   HYXN + deoxyribose-1-phosphate -> Deoxyinosine + Phosphate  (cytosol)
   Genes: gsa:FOC50_02025 or gsa:FOC50_03325

56. Hypoxanthine Phosphoribosyltransferase, EC 2.4.2.8
   PRPP + HYXN -> PPi + H+ + IMP  (cytosol)
   Genes: gsa:FOC50_03765 or rig:AOQ88_00660

57. Adenylokinase, EC 2.7.4.3
   ATP + AMP + H+ <-> 2 ADP  (cytosol)
   Genes: gsa:FOC50_05090

58. 2'-Deoxyinosine-5'-triphosphate pyrophosphohydrolase, EC 3.6.1.-, 3.6.1.19
   dITP + H2O -> dIMP + PPi + 2 H+  (cytosol)
   Genes: hadh:FRZ61_49710 or gsa:FOC50_08335

59. XTP pyrophosphohydrolase, EC 3.6.1.-, 3.6.1.19, 3.6.1.66
   XTP + H2O -> PPi + 2 H+ + XMP  (cytosol)
   Genes: hadh:FRZ61_49710 or gsa:FOC50_08335

60. GTP diphosphohydrolase (diphosphate-forming), EC 3.6.1.19, 3.6.1.8
   H2O + GTP -> PPi + 2 H+ + GMP  (cytosol)
   Genes: hadh:FRZ61_49710 or gsa:FOC50_08335

61. Inosine 5'-triphosphate pyrophosphohydrolase, EC 3.6.1.-, 3.6.1.19, 3.6.1.8
   H2O + ITP -> PPi + 2 H+ + IMP  (cytosol)
   Genes: hadh:FRZ61_49710 or gsa:FOC50_08335

62. 1-(5'-Phosphoribosyl)-5-Amino-4-Imidazolecarboxamide:Pyrophosphate Phosphoribosyltransferase, EC 2.4.2.7
   5-Amino-4-imidazolecarboxyamide + PRPP -> AICAR + PPi + H+  (cytosol)
   Genes: syf:Synpcc7942_2454 or gsa:FOC50_08275

63. Gtp Diphosphokinase, EC 2.7.6.5
   ATP + GTP <-> AMP + 2 H+ + Guanosine 5'-triphosphate,3'-diphosphate  (cytosol)
   Genes: gsa:FOC50_03345 or gsa:FOC50_01295

64. Guanosine-5'-Triphosphate,3'-Diphosphate Pyrophosphatase, EC 3.6.1.11, 3.6.1.40
   Guanosine 5'-triphosphate,3'-diphosphate + H2O -> Guanosine 3',5'-bis(diphosphate) + Phosphate + H+  (cytosol)
   Genes: thet:F1847_00030

65. Guanosine-3',5'-bis(diphosphate) 3'-pyrophosphohydrolase, EC 3.1.7.2
   H2O + Guanosine 3',5'-bis(diphosphate) -> PPi + GDP  (cytosol)
   Genes: gsa:FOC50_01295

Genes: bcv:Bcav_1499, bpro:PMF13cell1_05378, gsa:FOC50_00080, frc:KX01_1732, gsa:FOC50_00065, gsa:FOC50_00095, thet:F1847_00030, gsa:FOC50_06290, gsa:FOC50_06285, ayw:AYWB_025, mev:Metev_0772, gsa:FOC50_00070, bsm:BSM4216_1279, bcir:C2I06_22655, pdh:B9T62_01610, gsa:FOC50_06215, bfx:BC359_08535, dvl:Dvul_0060, gps:C427_1952, cbv:U729_1694, saf:SULAZ_1426, hyo:NNO_0611, gsa:FOC50_02905, chg:AXF12_06605, lfs:HFV01_24045, aba:Acid345_2395, pagh:NIES204_15060, arp:NIES39_E02730, gsa:FOC50_04910, gsa:FOC50_02395, thl:TEH_15350, gsa:FOC50_02800, gsa:FOC50_03765, rig:AOQ88_00660, syf:Synpcc7942_2454, gsa:FOC50_08275, gsa:FOC50_00060, gsa:FOC50_00085, gsa:FOC50_00105, gsa:FOC50_02795, gsa:FOC50_00050, pcay:FRD00_13355, aaj:BOQ57_18625, ruj:E5Z56_09535, brk:CWS35_01960, gfe:Gferi_06085, clt:CM240_2794, rpe:RPE_1761, gsa:FOC50_00090, gsa:FOC50_03165, nga:Ngar_c25140, ccoh:SAMEA4530647_0482, gsa:FOC50_05670, cac:CA_C1854, gsa:FOC50_02025, gsa:FOC50_03325, gsa:FOC50_05090, hadh:FRZ61_49710, gsa:FOC50_08335, gsa:FOC50_03345, gsa:FOC50_01295, gsa:FOC50_07285, gsa:FOC50_00100, gsa:FOC50_00075